SRR9206474.asm1 (Gibbons-Lab/2021_microbiome_course_data): Nitrogen metabolism
Organism: an organism or community that the file does not name
11 reactions and 8 genes.
The model file names no subsystems; reactions are grouped by the subsystem or pathway that their identifiers have in BiGG, VMH, KEGG or MetaCyc, so a group may be only a fragment of its pathway.

1. Agmatine deaminase (AGMDA), EC 3.5.3.12
   Agmatine + H2O → N-Carbamoylputrescine + Ammonium  (cytosol)
   Genes: k141_1885_23

2. N-carbamoylputrescine amidohydrolase (CBPAH)
   N-Carbamoylputrescine + 2 H2O + H+ → Bicarbonate + Ammonium + Putrescine  (cytosol)
   Genes: k141_1885_22

3. Allantoinase (ALLTN), EC 3.5.2.5
   Allantoin + H2O → Allantoate + H+  (cytosol)
   Genes: k141_1841_30

4. Glycine cleavage system, cytosol (GLYCL_2), EC 1.4.4.2, 1.8.1.4, 2.1.2.10
   CO2 + 5,10-Methylenetetrahydrofolate + Nicotinamide adenine dinucleotide - reduced + Ammonium → Glycine + Nicotinamide adenine dinucleotide + 5,6,7,8-Tetrahydrofolate  (cytosol)
   Genes: k141_709_13

5. NADH:flavorubredoxin oxidoreductase (NHFRBO), EC 1.7.1.14
   H+ + Nicotinamide adenine dinucleotide - reduced + 2 Nitric oxide → H2O + Nitrous oxide + Nicotinamide adenine dinucleotide  (cytosol)
   Genes: k141_580_32 or (k141_479_75 and k141_580_32)

6. Nitrite Reductase (NADPH) (NTRIR2y), EC 1.7.1.4
   5 H+ + 3 Nicotinamide adenine dinucleotide phosphate - reduced + Nitrite → 2 H2O + 3 Nicotinamide adenine dinucleotide phosphate + Ammonium  (cytosol)
   Genes: k141_479_75

7. Nitrite reductase (NADH) (NTRIRx)
   4 H+ + 3 Nicotinamide adenine dinucleotide - reduced + Nitrite → H2O + 3 Nicotinamide adenine dinucleotide + Ammonium hydroxide  (cytosol)
   Genes: k141_479_75

8. Nitrite reductase (NADPH) (NTRIRy), EC 1.7.1.4
   4 H+ + 3 Nicotinamide adenine dinucleotide phosphate - reduced + Nitrite → H2O + 3 Nicotinamide adenine dinucleotide phosphate + Ammonium hydroxide  (cytosol)
   Genes: k141_479_75

9. Ureidoglycolate hydrolase (UGLYCH), EC 3.5.1.116, 3.5.3.19
   H2O + 2 H+ + (-)-Ureidoglycolate → CO2 + Glyoxylate + 2 Ammonium  (cytosol)

10. Glutamate dehydrogenase (NAD) (GDH1), EC 1.4.1.2, 1.4.1.3, 1.4.1.4
   L-Glutamate + H2O + Nicotinamide adenine dinucleotide ⇌ 2-Oxoglutarate + 2 H+ + Nicotinamide adenine dinucleotide - reduced + Ammonia  (cytosol)
   Genes: k141_636_42

11. L-glutamate ferredoxin oxidoreductase (GLMS_syn), EC 1.4.7.1
   2-Oxoglutarate + 2 Reduced ferredoxin + L-Glutamine + 2 H+ → 2 Oxidized ferredoxin + 2 L-Glutamate  (cytosol)
   Genes: k141_3174_41

Genes: k141_1885_23, k141_1841_30, k141_1885_22, k141_636_42, k141_3174_41, k141_709_13, k141_580_32, k141_479_75